A KEGG organism pathway
Organism: Camellia sinensis (tea plant) (Eukaryotes > Plants > Eudicots > Tea family) (part 6 of 14)
Projected from a reference pathway through KEGG orthologs, so not all of it need apply to this organism.

Reaction sequence 73:
(1) Triacylglycerol <=> 1,2-Diacyl-sn-glycerol. Triacylglycerol + H2O <=> 1,2-Diacyl-sn-glycerol + Fatty acid (R02250, EC 3.1.1.3). Catalysed by TAG lipase / steryl ester hydrolase / phospholipase A2 / LPA acyltransferase: 114284109, 114288695.
(2) 1,2-Diacyl-sn-glycerol <=> 1-Acylglycerol. 1,2-Diacyl-sn-glycerol + H2O <=> 1-Acylglycerol + Fatty acid (R02687, EC 3.1.1.3). Catalysed by TAG lipase / steryl ester hydrolase / phospholipase A2 / LPA acyltransferase: 114284109, 114288695.
(3) 1-Acylglycerol <=> Glycerol. 1-Acylglycerol + H2O <=> Glycerol + Fatty acid (R01351, EC 3.1.1.23). Catalysed by acylglycerol lipase: 114270418, 114274768, 114280802, 114291599.

Reaction sequence 74:
(1) Choline <=> Betaine aldehyde. Choline + Oxygen + 2 Reduced ferredoxin + 2 H+ <=> Betaine aldehyde + 2 H2O + 2 Oxidized ferredoxin (R07409, EC 1.14.15.7). Catalysed by choline monooxygenase: 114257288.
(2) Betaine aldehyde <=> Betaine. Betaine aldehyde + NAD+ + H2O <=> Betaine + NADH + 2 H+ (R02565, EC 1.2.1.8). Catalysed by betaine-aldehyde dehydrogenase: 114290711; aldehyde dehydrogenase family 7 member A1: ALDH7B4 (114307188). Alternatively: Betaine aldehyde + NADP+ + H2O <=> Betaine + NADPH + 2 H+ (R02566, EC 1.2.1.8). Catalysed by betaine-aldehyde dehydrogenase: 114290711; aldehyde dehydrogenase family 7 member A1: ALDH7B4.

Reaction sequence 75:
(1) Nitrate <=> Nitrite. Nitrite + NAD+ + H2O <=> Nitrate + NADH + H+ (R00794, EC 1.7.1.1, 1.7.1.2). Catalysed by nitrate reductase (NAD(P)H): 114286364. Alternatively: Nitrite + NADP+ + H2O <=> Nitrate + NADPH + H+ (R00796, EC 1.7.1.2, 1.7.1.3). Catalysed by nitrate reductase (NAD(P)H): 114286364.
(2) Nitrite <=> Ammonia. Ammonia + 2 H2O + 6 Oxidized ferredoxin <=> Nitrite + 6 Reduced ferredoxin + 6 H+ (R00790, EC 1.7.7.1). Catalysed by ferredoxin-nitrite reductase: NIR1 (114277041).

Reaction sequence 76:
(1) Pectin <=> Pectate. Pectin + n H2O <=> n Methanol + Pectate (R02362, EC 3.1.1.11). Catalysed by pectinesterase: 114257568, 114258175, 114258653, 114259128, 114260933, 114261913, 114266841, 114266857, 114266860, 114267677, 114267680, 114267681, 114267683, 114272478, 114274566, 114275775, 114277773, 114279942, 114280102, 114280310, 114280676, 114281926, PME31 (114282463), 114287519, 114287530, 114288824, 114293788, 114294839, 114298018, 114298898, 114299415, 114301469, 114301470, 114302250, 114302686, 114303015, 114308103, 114309689, 114309690, 114312407, 114314994, 114316383, 114318558, 114318977, 114319005, 114319010, 114319031, 114319910, 114320910, 114322925, 114322926.
(2) Pectate <=> Digalacturonate. Pectate + H2O <=> Digalacturonate + Pectate (R02360, EC 3.2.1.15). Catalysed by polygalacturonase: 114257913, 114258092, 114273221, 114276261, 114277253, 114278463, 114284525, 114284687, 114288390, 114288405, 114290685, 114290689, 114290690, 114293176, 114293827, 114301108, 114304569, 114305503, 114306567, 114306587, 114313603, 114314293, 114314294, 114314301, 114320480, 114320500, 114321323, 114323927, 114323940.
(3) Digalacturonate <=> D-Galacturonate. Digalacturonate + H2O <=> 2 D-Galacturonate (R07413, EC 3.2.1.67). Catalysed by galacturan 1,4-alpha-galacturonidase: 114258660, 114267387, 114271891, 114271918, 114281602, 114283954, 114286481, 114286538, 114286577, 114297629, 114298223, 114300393, 114301656, 114306992, 114313788, 114316132.

Reaction sequence 77:
(1) Ethanolamine <=> Ethanolamine phosphate. ATP + Ethanolamine <=> ADP + Ethanolamine phosphate (R01468, EC 2.7.1.82). Catalysed by ethanolamine kinase: 114278840, 114278929; choline/ethanolamine kinase: 114264502, 114305617, 114322060.
(2) Ethanolamine phosphate <=> CDP-ethanolamine. CTP + Ethanolamine phosphate <=> Diphosphate + CDP-ethanolamine (R02038, EC 2.7.7.14). Catalysed by ethanolamine-phosphate cytidylyltransferase: 114280585, PECT1 (114318805).
(3) CDP-ethanolamine <=> Phosphatidylethanolamine. CDP-ethanolamine + 1,2-Diacyl-sn-glycerol <=> CMP + Phosphatidylethanolamine (R02057, EC 2.7.8.1). Catalysed by ethanolaminephosphotransferase: 114258149, 114292684.

Reaction sequence 78:
(1) Carbamoyl phosphate + L-Ornithine <=> L-Citrulline. Carbamoyl phosphate + L-Ornithine <=> Orthophosphate + L-Citrulline (R01398, EC 2.1.3.3). Catalysed by ornithine carbamoyltransferase: 114273296, 114299088.
(2) L-Citrulline + L-Aspartate <=> N-(L-Arginino)succinate. ATP + L-Citrulline + L-Aspartate <=> AMP + Diphosphate + N-(L-Arginino)succinate (R01954, EC 6.3.4.5). Catalysed by argininosuccinate synthase: 114315579, 114316200.
(3) N-(L-Arginino)succinate <=> L-Arginine + Fumarate. N-(L-Arginino)succinate <=> Fumarate + L-Arginine (R01086, EC 4.3.2.1). Catalysed by argininosuccinate lyase: 114286003.

Reaction sequence 79:
(1) UDP-glucose <=> UDP-glucuronate. UDP-glucose + H2O + 2 NAD+ <=> UDP-glucuronate + 2 NADH + 2 H+ (R00286, EC 1.1.1.22). Catalysed by UDPglucose 6-dehydrogenase: 114275234, 114284090, 114291695, 114308278, 114310476.
(2) UDP-glucuronate <=> UDP-D-xylose. UDP-glucuronate <=> UDP-D-xylose + CO2 (R01384, EC 4.1.1.35). Catalysed by UDP-glucuronate decarboxylase: 114260020, 114262193, 114283525, 114286559, 114292694, 114295702, UXS1 (114306240); UDP-apiose/xylose synthase: 114291094, 114297220.
(3) UDP-D-xylose <=> UDP-L-arabinose. UDP-L-arabinose <=> UDP-D-xylose (R01473, EC 5.1.3.5). Catalysed by UDP-arabinose 4-epimerase: 114315636.

Reaction sequence 80:
(1) D-Glucose 1-phosphate <=> UDP-glucose. Reaction R00289 (114294896, 114310517, 114323250, USP, UGP3), as in step 1 of reaction sequence 49.
(2) UDP-glucose <=> UDP-6-sulfoquinovose. UDP-glucose + Sulfite <=> UDP-6-sulfoquinovose + H2O (R05775, EC 3.13.1.1). Catalysed by UDP-sulfoquinovose synthase: SQD1 (114300286).
(3) UDP-6-sulfoquinovose + 1,2-Diacyl-sn-glycerol <=> Sulfoquinovosyldiacylglycerol. UDP-6-sulfoquinovose + 1,2-Diacyl-sn-glycerol <=> Sulfoquinovosyldiacylglycerol + UDP (R06867). Catalysed by sulfoquinovosyltransferase: 114261631, 114314043, 114320518, 114320649, 114320759.

Reaction sequence 81:
(1) UDP-glucose <=> UDP-4-dehydro-6-deoxy-D-glucose. UDP-glucose <=> UDP-4-dehydro-6-deoxy-D-glucose + H2O (R00293, EC 4.2.1.76). Catalysed by UDP-glucose 4,6-dehydratase: 114265573, 114305915, 114311121.
(2) UDP-4-dehydro-6-deoxy-D-glucose <=> UDP-4-keto-rhamnose (R08704, EC 1.1.1.-, 5.1.3.-). Catalysed by 3,5-epimerase/4-reductase: 114266584, 114306288.
(3) UDP-4-keto-rhamnose <=> UDP-L-rhamnose. UDP-4-keto-rhamnose + NADPH + H+ <=> UDP-L-rhamnose + NADP+ (R08705, EC 1.1.1.-). Catalysed by 3,5-epimerase/4-reductase: 114266584, 114306288.

Reaction sequence 82:
(1) myo-Inositol <=> D-Glucuronate. myo-Inositol + Oxygen <=> D-Glucuronate + H2O (R01184, EC 1.13.99.1). Catalysed by inositol oxygenase: 114261827, 114264197, 114285330, 114287723, 114304697, 114306321, 114313348, 114320947, 114320964, 114320965.
(2) D-Glucuronate <=> D-Glucuronate 1-phosphate. ATP + D-Glucuronate <=> ADP + D-Glucuronate 1-phosphate (R01476, EC 2.7.1.43). Catalysed by glucuronokinase: 114300528.
(3) D-Glucuronate 1-phosphate <=> UDP-glucuronate. UTP + D-Glucuronate 1-phosphate <=> Diphosphate + UDP-glucuronate (R01381, EC 2.7.7.64). Catalysed by UDP-sugar pyrophosphorylase: USP.

Reaction sequence 83:
(1) Sulfate <=> Adenylyl sulfate. ATP + Sulfate <=> Diphosphate + Adenylyl sulfate (R00529, EC 2.7.7.4). Catalysed by 3'-phosphoadenosine 5'-phosphosulfate synthase: 114302296, 114306255, 114316471.
(2) Adenylyl sulfate <=> Sulfite. AMP + Sulfite + Glutathione disulfide <=> Adenylyl sulfate + 2 Glutathione (R05717, EC 1.8.4.9). Catalysed by adenylyl-sulfate reductase (glutathione): 114259072, 114263981, 114276131.
(3) Sulfite <=> Hydrogen sulfide. Hydrogen sulfide + 6 Oxidized ferredoxin + 3 H2O <=> Sulfite + 6 Reduced ferredoxin + 6 H+ (R00859, EC 1.8.7.1). Catalysed by sulfite reductase (ferredoxin): 114284965, 114312259.

Reaction sequence 84:
(1) L-Serine <=> O-Acetyl-L-serine. L-Serine + Acetyl-CoA <=> O-Acetyl-L-serine + CoA (R00586, EC 2.3.1.30). Catalysed by serine O-acetyltransferase: 114267503, 114267596, 114268357, 114296666, 114297841, 114316458, 114316481, 114318969.
(2) O-Acetyl-L-serine + Hydrogen sulfide <=> L-Cysteine. O-Acetyl-L-serine + Hydrogen sulfide <=> L-Cysteine + Acetate (R00897, EC 2.5.1.47). Catalysed by cysteine synthase: 114265907, 114282634, 114302943, 114309955, 114309958, 114309961, 114313746, 114315511, 114317708; L-3-cyanoalanine synthase/ cysteine synthase: CYSC1 (114281509).

Reaction sequence 85:
(1) L-Arginine <=> L-Ornithine. L-Arginine + H2O <=> L-Ornithine + Urea (R00551, EC 3.5.3.1). Catalysed by arginase: 114305555, 114313679.
(2) L-Ornithine <=> Putrescine. L-Ornithine <=> Putrescine + CO2 (R00670, EC 4.1.1.17). Catalysed by ornithine decarboxylase: 114260176, 114265211, 114296037.

Reaction sequence 86:
(1) L-Glutamate <=> gamma-L-Glutamyl-L-cysteine. ATP + L-Glutamate + L-Cysteine <=> ADP + Orthophosphate + gamma-L-Glutamyl-L-cysteine (R00894, EC 6.3.2.2). Catalysed by glutamate---cysteine ligase: 114299622, 114304003, 114304004.
(2) gamma-L-Glutamyl-L-cysteine <=> Glutathione. ATP + gamma-L-Glutamyl-L-cysteine + Glycine <=> ADP + Orthophosphate + Glutathione (R00497, EC 6.3.2.3). Catalysed by glutathione synthase: 114272561, GSH2 (114282880).

Reaction sequence 87:
(1) Sphingosine <=> Sphingosine 1-phosphate. Sphingosine + ATP <=> Sphingosine 1-phosphate + ADP (R01926, EC 2.7.1.91). Catalysed by sphingosine kinase: 114260833.
(2) Sphingosine 1-phosphate <=> Ethanolamine phosphate. Sphingosine 1-phosphate <=> Ethanolamine phosphate + Hexadecenal (R06516, EC 4.1.2.27). Catalysed by sphinganine-1-phosphate aldolase: DPL1 (114280194).

Reaction sequence 88:
(1) Homogentisate + all-trans-Nonaprenyl diphosphate <=> 2-Methyl-6-solanyl-1,4-benzoquinol. Homogentisate + all-trans-Nonaprenyl diphosphate <=> 2-Methyl-6-solanyl-1,4-benzoquinol + Diphosphate + CO2 (R08782, EC 2.5.1.117). Catalysed by homogentisate solanesyltransferase: HST (114272823).
(2) 2-Methyl-6-solanyl-1,4-benzoquinol <=> Plastoquinol-9. S-Adenosyl-L-methionine + 2-Methyl-6-solanyl-1,4-benzoquinol <=> S-Adenosyl-L-homocysteine + Plastoquinol-9 (R10709, EC 2.1.1.295). Catalysed by MPBQ/MSBQ methyltransferase: 114266558, 114273086, 114292680, 114304669, 114317890.

Reaction sequence 89:
(1) L-Arabinose <=> beta-L-Arabinose 1-phosphate. ATP + L-Arabinose <=> ADP + beta-L-Arabinose 1-phosphate (R01754, EC 2.7.1.46). Catalysed by L-arabinokinase: 114311232.
(2) beta-L-Arabinose 1-phosphate <=> UDP-L-arabinose. UTP + beta-L-Arabinose 1-phosphate <=> Diphosphate + UDP-L-arabinose (R03077, EC 2.7.7.64). Catalysed by UDP-sugar pyrophosphorylase: USP.

Reaction sequence 90:
(1) L-Fucose <=> L-Fucose 1-phosphate. ATP + L-Fucose <=> ADP + L-Fucose 1-phosphate (R03161, EC 2.7.1.52). Catalysed by fucokinase / fucose-1-phosphate guanylyltransferase: FKGP (114290101).
(2) L-Fucose 1-phosphate <=> GDP-L-fucose. GTP + L-Fucose 1-phosphate <=> Diphosphate + GDP-L-fucose (R01951, EC 2.7.7.30). Catalysed by fucokinase / fucose-1-phosphate guanylyltransferase: FKGP.

Reaction sequence 91:
(1) Acetyl-CoA + Oxaloacetate <=> Citrate. Reaction R00351 (114255790, 114272994, 114294490, 114304692, ATCS), as in step 1 of reaction sequence 26.
(2) Citrate <=> Isocitrate. Reaction R01325 (114260938, 114263909), as in step 2 of reaction sequence 26. Then: Reaction R01900 (114260938, 114263909), as in step 2 of reaction sequence 26. Alternatively: Reaction R01324 (114260938, 114263909), as in step 2 of reaction sequence 26.
(3) Isocitrate <=> 2-Oxoglutarate. Reaction R01899 (CICDH, 114316295, 114318511), as in step 3 of reaction sequence 26. Then: Reaction R00268 (CICDH, 114316295, 114318511), as in step 3 of reaction sequence 26. Alternatively: Reaction R00267 (CICDH, 114316295, 114318511), as in step 3 of reaction sequence 26. Alternatively: Reaction R00709 (114269232, 114277614, 114302050, 114308067, 114308280), as in step 3 of reaction sequence 26.
(4) 2-Oxoglutarate + Enzyme N6-(lipoyl)lysine => [Dihydrolipoyllysine-residue succinyltransferase] S-succinyldihydrolipoyllysine. 2-Oxoglutarate + Thiamin diphosphate <=> 3-Carboxy-1-hydroxypropyl-ThPP + CO2 (R00621, EC 1.2.4.2). Catalysed by 2-oxoglutarate dehydrogenase E1 component: 114323437. Then: 3-Carboxy-1-hydroxypropyl-ThPP + Enzyme N6-(lipoyl)lysine <=> [Dihydrolipoyllysine-residue succinyltransferase] S-succinyldihydrolipoyllysine + Thiamin diphosphate (R03316, EC 1.2.4.2). Catalysed by 2-oxoglutarate dehydrogenase E1 component: 114323437. Alternatively: 2-Oxoglutarate + Enzyme N6-(lipoyl)lysine <=> [Dihydrolipoyllysine-residue succinyltransferase] S-succinyldihydrolipoyllysine + CO2 (R01700, EC 1.2.4.2). Catalysed by 2-oxoglutarate dehydrogenase E1 component: 114323437.
(5) [Dihydrolipoyllysine-residue succinyltransferase] S-succinyldihydrolipoyllysine => Succinyl-CoA + Enzyme N6-(dihydrolipoyl)lysine. Succinyl-CoA + Enzyme N6-(dihydrolipoyl)lysine <=> CoA + [Dihydrolipoyllysine-residue succinyltransferase] S-succinyldihydrolipoyllysine (R02570, EC 2.3.1.61). Catalysed by 2-oxoglutarate dehydrogenase E2 component (dihydrolipoamide succinyltransferase): 114261644, 114278062, 114294075, 114308596.
(6) Enzyme N6-(dihydrolipoyl)lysine <=> Enzyme N6-(lipoyl)lysine. Reaction R07618 (114258636, 114277661, 114291759), as in step 4 of reaction sequence 21.
(7) Succinyl-CoA <=> Succinate. GTP + Succinate + CoA <=> GDP + Orthophosphate + Succinyl-CoA (R00432, EC 6.2.1.4). Catalysed by succinyl-CoA synthetase alpha subunit: 114268312; succinyl-CoA synthetase beta subunit: 114256362, 114294799. Alternatively: ITP + Succinate + CoA <=> IDP + Orthophosphate + Succinyl-CoA (R00727, EC 6.2.1.4). Catalysed by succinyl-CoA synthetase alpha subunit: 114268312; succinyl-CoA synthetase beta subunit: 114256362, 114294799.
(8) Succinate <=> Fumarate. Quinone + Succinate <=> Hydroquinone + Fumarate (R02164, EC 1.3.5.1). Catalysed by succinate dehydrogenase (ubiquinone) flavoprotein subunit: 114274958, 114315156; succinate dehydrogenase (ubiquinone) iron-sulfur subunit: 114274279, 114320040; succinate dehydrogenase (ubiquinone) cytochrome b560 subunit: sdh3 (40867564).
(9) Fumarate <=> (S)-Malate. (S)-Malate <=> Fumarate + H2O (R01082, EC 4.2.1.2). Catalysed by fumarate hydratase, class II: 114269090, 114286572.
(10) (S)-Malate <=> Oxaloacetate. Reaction R00342 (114264061, 114274248, 114279597, 114279625, 114297464, 114318188, MMDH1, 114289779, 114291262, 114294559, 114298316, 114319347, 114319369, 114323322), as in step 6 of reaction sequence 36.

Reaction sequence 92 (genes listed for only part of it):
(1) trans,trans-Farnesyl diphosphate <=> Presqualene diphosphate. 2 trans,trans-Farnesyl diphosphate <=> Diphosphate + Presqualene diphosphate (R00702, EC 2.5.1.21). Catalysed by farnesyl-diphosphate farnesyltransferase: 114262997.
(2) Presqualene diphosphate <=> Squalene. Presqualene diphosphate + NADPH + H+ <=> Diphosphate + Squalene + NADP+ (R02872, EC 2.5.1.21). Catalysed by farnesyl-diphosphate farnesyltransferase: 114262997.
(3) Squalene <=> (S)-2,3-Epoxysqualene. Squalene + Oxygen + [Reduced NADPH---hemoprotein reductase] <=> (S)-2,3-Epoxysqualene + [Oxidized NADPH---hemoprotein reductase] + H2O (R02874, EC 1.14.14.17). Catalysed by squalene monooxygenase: 114259457, 114284236, 114298578, 114298887, 114300785, 114323318.
(4) (S)-2,3-Epoxysqualene <=> Lanosterol. Reaction R03199. No gene is listed for this step.
(5) Lanosterol <=> 4,4-Dimethyl-5alpha-cholesta-8,14,24-trien-3beta-ol. Lanosterol + 3 [Reduced NADPH---hemoprotein reductase] + 3 Oxygen <=> 4,4-Dimethyl-5alpha-cholesta-8,14,24-trien-3beta-ol + Formate + 3 [Oxidized NADPH---hemoprotein reductase] + 4 H2O (R05640, EC 1.14.14.154). Catalysed by sterol 14alpha-demethylase: CYP51G1.
(6) 4,4-Dimethyl-5alpha-cholesta-8,14,24-trien-3beta-ol <=> 14-Demethyllanosterol. 14-Demethyllanosterol + NADP+ <=> 4,4-Dimethyl-5alpha-cholesta-8,14,24-trien-3beta-ol + NADPH + H+ (R05639, EC 1.3.1.70). Catalysed by Delta14-sterol reductase: 114281293, FK.
(7) 14-Demethyllanosterol <=> 4alpha-Methylzymosterol-4-carboxylate. Reaction R07509. No gene is listed for this step.
(8) 4alpha-Methylzymosterol-4-carboxylate <=> 3-Keto-4-methylzymosterol. Reaction R07494. No gene is listed for this step.
(9) 3-Keto-4-methylzymosterol <=> 4alpha-Methylzymosterol. Reaction R07495. No gene is listed for this step.
(10) 4alpha-Methylzymosterol <=> 4alpha-Carboxy-5alpha-cholesta-8,24-dien-3beta-ol. Reaction R12403. No gene is listed for this step.
(11) 4alpha-Carboxy-5alpha-cholesta-8,24-dien-3beta-ol <=> Zymosterone. Reaction R12404. No gene is listed for this step.
(12) Zymosterone <=> Zymosterol. Reaction R12405. No gene is listed for this step.
(13) Zymosterol <=> 5alpha-Cholest-8-en-3beta-ol. Zymosterol + NADPH + H+ <=> 5alpha-Cholest-8-en-3beta-ol + NADP+ (R07498, EC 1.3.1.72). Catalysed by Delta24-sterol reductase: DWF1.
(14) 5alpha-Cholest-8-en-3beta-ol <=> Lathosterol. Lathosterol <=> 5alpha-Cholest-8-en-3beta-ol (R03353, EC 5.3.3.5). Catalysed by cholestenol Delta-isomerase: 114300193, 114303880, HYD1.
(15) Lathosterol <=> 7-Dehydrocholesterol. Lathosterol + 2 Ferrocytochrome b5 + Oxygen + 2 H+ <=> 7-Dehydrocholesterol + 2 Ferricytochrome b5 + 2 H2O (R07215, EC 1.14.19.20). Catalysed by Delta7-sterol 5-desaturase: 114261391, 114319972.
(16) 7-Dehydrocholesterol <=> Cholesterol. Cholesterol + NAD+ <=> 7-Dehydrocholesterol + NADH + H+ (R01451, EC 1.3.1.21). Catalysed by 7-dehydrocholesterol reductase: DWF5. Alternatively: Cholesterol + NADP+ <=> 7-Dehydrocholesterol + NADPH + H+ (R01456, EC 1.3.1.21). Catalysed by 7-dehydrocholesterol reductase: DWF5.

Reaction sequence 93:
(1) 1-Phosphatidyl-D-myo-inositol <=> (GlcNAc)1 (Ino-P)1. UDP-N-acetyl-D-glucosamine + 1-Phosphatidyl-D-myo-inositol <=> UDP + G00143 (R05916, EC 2.4.1.198). Catalysed by phosphatidylinositol N-acetylglucosaminyltransferase subunit A: SETH2 (114270637); phosphatidylinositol N-acetylglucosaminyltransferase subunit H: 114266736, 114303206, 114312611; phosphatidylinositol N-acetylglucosaminyltransferase subunit C: 114318285; phosphatidylinositol N-acetylglucosaminyltransferase subunit Q: 114271736, 114301869; phosphatidylinositol N-acetylglucosaminyltransferase subunit P: 114256264, 114266397, 114313831, 114313832; dolichol phosphate-mannose biosynthesis regulatory protein: DPMS2 (114270285), 114285245.
(2) (GlcNAc)1 (Ino-P)1 <=> (GlcN)1 (Ino-P)1. G00143 + H2O <=> G00144 + Acetate (R05917, EC 3.5.1.89). Catalysed by N-acetylglucosaminylphosphatidylinositol deacetylase: 114272831, 114290511, 114303980.
(3) (GlcN)1 (Ino-P)1 <=> (GlcN)1 (Ino(acyl)-P)1. G00144 + Palmitoyl-CoA <=> G00145 + CoA (R05918, EC 2.3.-.-). Catalysed by glucosaminylphosphatidylinositol acyltransferase: 114292845, 114322040.
(4) (GlcN)1 (Ino(acyl)-P)1 <=> (GlcN)1 (Ino(acyl)-P)1 (Man)1. Dolichyl phosphate D-mannose + G00145 <=> Dolichyl phosphate + G00146 (R05919, EC 2.4.1.-). Catalysed by GPI mannosyltransferase 1 subunit M: 114281013, 114302256; GPI mannosyltransferase 1 subunit X: 114274659.
(5) (GlcN)1 (Ino(acyl)-P)1 (Man)1 <=> (GlcN)1 (Ino(acyl)-P)1 (Man)2. G00146 + Dolichyl phosphate D-mannose <=> G13128 + Dolichyl phosphate (R12350, EC 2.4.1.-). Catalysed by GPI mannosyltransferase 2: 114256035.
(6) (GlcN)1 (Ino(acyl)-P)1 (Man)2 <=> (GlcN)1 (Ino(acyl)-P)1 (Man)2 (EtN)1 (P)1. G13128 + Phosphatidylethanolamine <=> G00148 + 1,2-Diacyl-sn-glycerol (R12351, EC 2.7.-.-). Catalysed by GPI ethanolamine phosphate transferase 1: 114261611.
(7) (GlcN)1 (Ino(acyl)-P)1 (Man)2 (EtN)1 (P)1 <=> (GlcN)1 (Ino(acyl)-P)1 (Man)3 (EtN)1 (P)1. Dolichyl phosphate D-mannose + G00148 <=> Dolichyl phosphate + G00149 (R05922, EC 2.4.1.-). Catalysed by GPI mannosyltransferase 3: 114266689.
(8) (GlcN)1 (Ino(acyl)-P)1 (Man)3 (EtN)1 (P)1 <=> (GlcN)1 (Ino(acyl)-P)1 (Man)3 (EtN)2 (P)2. Phosphatidylethanolamine + G00149 <=> 1,2-Diacyl-sn-glycerol + G13044 (R08107, EC 2.7.-.-). Catalysed by GPI ethanolamine phosphate transferase 2/3 subunit F: 114255949, 114283621; GPI ethanolamine phosphate transferase 3 subunit O: 114301370.
(9) (GlcN)1 (Ino(acyl)-P)1 (Man)3 (EtN)2 (P)2 <=> (GlcN)1 (Ino(acyl)-P)1 (Man)3 (EtN)3 (P)3. Phosphatidylethanolamine + G13044 <=> 1,2-Diacyl-sn-glycerol + G13152 (R12702, EC 2.7.-.-). Catalysed by GPI ethanolamine phosphate transferase 2/3 subunit F: 114255949, 114283621; ethanolamine phosphate transferase 2 subunit G: 114301848.

Reaction sequence 94 (genes listed for only part of it):
(1) Malonyl-[acyl-carrier protein] <=> Malonyl-[acp] methyl ester. Reaction R09543. No gene is listed for this step.
(2) Malonyl-[acp] methyl ester <=> 3-Ketoglutaryl-[acp] methyl ester. Malonyl-[acp] methyl ester + Malonyl-[acyl-carrier protein] <=> 3-Ketoglutaryl-[acp] methyl ester + CO2 + Acyl-carrier protein (R10115, EC 2.3.1.179). Catalysed by 3-oxoacyl-[acyl-carrier-protein] synthase II: 114258336, FAB1, 114278093, 114280982, 114283210, 114287203, 114300910, 114321987.
(3) 3-Ketoglutaryl-[acp] methyl ester <=> 3-Hydroxyglutaryl-[acp] methyl ester. 3-Ketoglutaryl-[acp] methyl ester + NADPH + H+ <=> 3-Hydroxyglutaryl-[acp] methyl ester + NADP+ (R10116, EC 1.1.1.100). Catalysed by 3-oxoacyl-[acyl-carrier protein] reductase: 114280747, 114294360, 114294371, 114298156, 114300386, 114309736, 114309738, 114311440, 114316110.
(4) 3-Hydroxyglutaryl-[acp] methyl ester <=> Enoylglutaryl-[acp] methyl ester. 3-Hydroxyglutaryl-[acp] methyl ester <=> Enoylglutaryl-[acp] methyl ester + H2O (R10117, EC 4.2.1.59). Catalysed by 3-hydroxyacyl-[acyl-carrier-protein] dehydratase: 114283191, 114319651, 114319655.
(5) Enoylglutaryl-[acp] methyl ester <=> Glutaryl-[acp] methyl ester. Enoylglutaryl-[acp] methyl ester + NADPH + H+ <=> Glutaryl-[acp] methyl ester + NADP+ (R10118, EC 1.3.1.10). Catalysed by enoyl-[acyl-carrier protein] reductase I: 114282302, 114313857.
(6) Glutaryl-[acp] methyl ester <=> 3-Ketopimeloyl-[acp] methyl ester. Glutaryl-[acp] methyl ester + Malonyl-[acyl-carrier protein] <=> 3-Ketopimeloyl-[acp] methyl ester + CO2 + Acyl-carrier protein (R10119, EC 2.3.1.179). Catalysed by 3-oxoacyl-[acyl-carrier-protein] synthase II: 114258336, FAB1, 114278093, 114280982, 114283210, 114287203, 114300910, 114321987.
(7) 3-Ketopimeloyl-[acp] methyl ester <=> 3-Hydroxypimeloyl-[acp] methyl ester. 3-Ketopimeloyl-[acp] methyl ester + NADPH + H+ <=> 3-Hydroxypimeloyl-[acp] methyl ester + NADP+ (R10120, EC 1.1.1.100). Catalysed by 3-oxoacyl-[acyl-carrier protein] reductase: 114280747, 114294360, 114294371, 114298156, 114300386, 114309736, 114309738, 114311440, 114316110.
(8) 3-Hydroxypimeloyl-[acp] methyl ester <=> Enoylpimeloyl-[acp] methyl ester. 3-Hydroxypimeloyl-[acp] methyl ester <=> Enoylpimeloyl-[acp] methyl ester + H2O (R10121, EC 4.2.1.59). Catalysed by 3-hydroxyacyl-[acyl-carrier-protein] dehydratase: 114283191, 114319651, 114319655.
(9) Enoylpimeloyl-[acp] methyl ester <=> Pimeloyl-[acyl-carrier protein] methyl ester. Enoylpimeloyl-[acp] methyl ester + NADPH + H+ <=> Pimeloyl-[acyl-carrier protein] methyl ester + NADP+ (R10122, EC 1.3.1.10). Catalysed by enoyl-[acyl-carrier protein] reductase I: 114282302, 114313857.
(10) Pimeloyl-[acyl-carrier protein] methyl ester <=> Pimeloyl-[acyl-carrier protein]. Reaction R09725. No gene is listed for this step.

Reaction sequence 95 (genes listed for only part of it):
(1) L-Glutamyl-tRNA(Glu) <=> (S)-4-Amino-5-oxopentanoate. Reaction R04109 (114285179, 114323330), as in step 2 of reaction sequence 18.
(2) (S)-4-Amino-5-oxopentanoate <=> 5-Aminolevulinate. Reaction R02272 (114293435), as in step 3 of reaction sequence 18.
(3) 5-Aminolevulinate <=> Porphobilinogen. Reaction R00036 (114306410), as in step 4 of reaction sequence 18.
(4) Porphobilinogen <=> Hydroxymethylbilane. Reaction R00084 (HEMC), as in step 5 of reaction sequence 18.
(5) Hydroxymethylbilane <=> Uroporphyrinogen III. Reaction R03165 (HEMD), as in step 6 of reaction sequence 18.
(6) Uroporphyrinogen III <=> Coproporphyrinogen III. Reaction R03197 (HEME1, HEME2), as in step 7 of reaction sequence 18.
(7) Coproporphyrinogen III <=> Coproporphyrin III. Coproporphyrinogen III + 3 Oxygen <=> Coproporphyrin III + 3 Hydrogen peroxide (R04178, EC 1.3.3.15). Catalysed by protoporphyrinogen/coproporphyrinogen III oxidase: HEMG2, PPOX.
(8) Coproporphyrin III <=> Fe-coproporphyrin III. Fe-coproporphyrin III + 2 H+ <=> Coproporphyrin III + Fe2+ (R11329, EC 4.99.1.9). Catalysed by protoporphyrin/coproporphyrin ferrochelatase: 114265204, 114278495, 114284682.
(9) Fe-coproporphyrin III <=> Heme. Reaction R11522. No gene is listed for this step.

Reaction sequence 96 (genes listed for only part of it):
(1) L-Glutamyl-tRNA(Glu) <=> (S)-4-Amino-5-oxopentanoate. Reaction R04109 (114285179, 114323330), as in step 2 of reaction sequence 18.
(2) (S)-4-Amino-5-oxopentanoate <=> 5-Aminolevulinate. Reaction R02272 (114293435), as in step 3 of reaction sequence 18.
(3) 5-Aminolevulinate <=> Porphobilinogen. Reaction R00036 (114306410), as in step 4 of reaction sequence 18.
(4) Porphobilinogen <=> Hydroxymethylbilane. Reaction R00084 (HEMC), as in step 5 of reaction sequence 18.
(5) Hydroxymethylbilane <=> Uroporphyrinogen III. Reaction R03165 (HEMD), as in step 6 of reaction sequence 18.
(6) Uroporphyrinogen III <=> Precorrin 2. 2 S-Adenosyl-L-methionine + Uroporphyrinogen III <=> 2 S-Adenosyl-L-homocysteine + Precorrin 2 (R03194, EC 2.1.1.107). Catalysed by uroporphyrin-III C-methyltransferase: UPM1 (114305336), 114315437.
(7) Precorrin 2 <=> Sirohydrochlorin. Reaction R03947. No gene is listed for this step.
(8) Sirohydrochlorin <=> Siroheme. Siroheme + 2 H+ <=> Fe2+ + Sirohydrochlorin (R02864, EC 4.99.1.4). Catalysed by sirohydrochlorin ferrochelatase: 114309520, 114309521.

Reaction sequence 97 (genes listed for only part of it):
(1) AMP <=> IMP. AMP + H2O <=> IMP + Ammonia (R00181, EC 3.5.4.6). Catalysed by AMP deaminase: 114269944, 114291284, 114294955, FAC1 (114318525).
(2) IMP <=> Inosine. IMP + H2O <=> Inosine + Orthophosphate (R01126, EC 3.1.3.5). Catalysed by 5'/3'-nucleotidase: 114262119, 114316169, 114317088.
(3) From the substrate of step 1: AMP <=> Adenosine. AMP + H2O <=> Adenosine + Orthophosphate (R00183, EC 3.1.3.5). Catalysed by 5'/3'-nucleotidase: 114262119, 114316169, 114317088.
(4) Adenosine <=> Inosine. Reaction R01560. No gene is listed for this step.
(5) Inosine <=> Hypoxanthine. Reaction R01863. No gene is listed for this step.
(6) Hypoxanthine <=> Xanthine. Hypoxanthine + NAD+ + H2O <=> Xanthine + NADH + H+ (R01768, EC 1.17.1.4). Catalysed by xanthine dehydrogenase/oxidase: 114256370. Alternatively: Hypoxanthine + Oxygen + H2O <=> Xanthine + Hydrogen peroxide (R01769, EC 1.17.3.2). Catalysed by xanthine dehydrogenase/oxidase: 114256370.
(7) Xanthine <=> Urate. Xanthine + NAD+ + H2O <=> Urate + NADH + H+ (R02103, EC 1.17.1.4). Catalysed by xanthine dehydrogenase/oxidase: 114256370. Alternatively: Xanthine + H2O + Oxygen <=> Urate + Hydrogen peroxide (R02107, EC 1.17.3.2). Catalysed by xanthine dehydrogenase/oxidase: 114256370.

Reaction sequence 98 (genes listed for only part of it):
(1) 4-Hydroxybenzoate + all-trans-Polyprenyl diphosphate <=> 4-Hydroxy-3-polyprenylbenzoate. all-trans-Polyprenyl diphosphate + 4-Hydroxybenzoate <=> 4-Hydroxy-3-polyprenylbenzoate + Diphosphate (R05000, EC 2.5.1.39). Catalysed by 4-hydroxybenzoate polyprenyltransferase: PPT1 (114257482).
(2) 4-Hydroxy-3-polyprenylbenzoate <=> 3,4-Dihydroxy-5-polyprenylbenzoate. 4-Hydroxy-3-polyprenylbenzoate + 2 Reduced [2Fe-2S] ferredoxin + Oxygen + 2 H+ <=> 3,4-Dihydroxy-5-polyprenylbenzoate + 2 Oxidized [2Fe-2S] ferredoxin + H2O (R08770, EC 1.14.15.45). Catalysed by 4-hydroxy-3-polyprenylbenzoate 5-hydroxylase / 2-methoxy-6-polyprenylphenol 4-hydroxylase: 114322146.
(3) 3,4-Dihydroxy-5-polyprenylbenzoate <=> 3-Methoxy-4-hydroxy-5-polyprenylbenzoate. 3,4-Dihydroxy-5-polyprenylbenzoate + S-Adenosyl-L-methionine <=> 3-Methoxy-4-hydroxy-5-polyprenylbenzoate + S-Adenosyl-L-homocysteine (R08771, EC 2.1.1.114). Catalysed by polyprenyldihydroxybenzoate methyltransferase / 3-demethylubiquinol 3-O-methyltransferase: COQ3 (114275345).
(4) 3-Methoxy-4-hydroxy-5-polyprenylbenzoate <=> 2-Polyprenyl-6-methoxyphenol. 3-Methoxy-4-hydroxy-5-polyprenylbenzoate <=> 2-Polyprenyl-6-methoxyphenol + CO2 (R08772, EC 4.1.1.130). Catalysed by 4-hydroxy-3-methoxy-5-polyprenylbenzoate decarboxylase: 114274799, 114278560.
(5) 2-Polyprenyl-6-methoxyphenol <=> 2-Methoxy-6-all-trans-polyprenyl-1,4-benzoquinol. 2-Polyprenyl-6-methoxyphenol + 2 Reduced [2Fe-2S] ferredoxin + Oxygen + 2 H+ <=> 2-Methoxy-6-all-trans-polyprenyl-1,4-benzoquinol + 2 Oxidized [2Fe-2S] ferredoxin + H2O (R13426, EC 1.14.15.46). Catalysed by 4-hydroxy-3-polyprenylbenzoate 5-hydroxylase / 2-methoxy-6-polyprenylphenol 4-hydroxylase: 114322146.
(6) 2-Methoxy-6-all-trans-polyprenyl-1,4-benzoquinol <=> 5-Methoxy-2-methyl-3-(all-trans-polyprenyl)benzene-1,4-diol. S-Adenosyl-L-methionine + 2-Methoxy-6-all-trans-polyprenyl-1,4-benzoquinol <=> S-Adenosyl-L-homocysteine + 5-Methoxy-2-methyl-3-(all-trans-polyprenyl)benzene-1,4-diol (R09737, EC 2.1.1.201). Catalysed by 2-methoxy-6-polyprenyl-1,4-benzoquinol methylase: 114323396.
(7) 5-Methoxy-2-methyl-3-(all-trans-polyprenyl)benzene-1,4-diol => 2-Polyprenyl-3-methyl-6-methoxy-1,4-benzoquinone. Reaction R13456. No gene is listed for this step.
(8) 2-Polyprenyl-3-methyl-6-methoxy-1,4-benzoquinone <=> 2-Polyprenyl-3-methyl-5-hydroxy-6-methoxy-1,4-benzoquinone. Reaction R13408. No gene is listed for this step.
(9) 2-Polyprenyl-3-methyl-5-hydroxy-6-methoxy-1,4-benzoquinone <=> Ubiquinone. 2-Polyprenyl-3-methyl-5-hydroxy-6-methoxy-1,4-benzoquinone + S-Adenosyl-L-methionine <=> Ubiquinone + S-Adenosyl-L-homocysteine (R08781, EC 2.1.1.64). Catalysed by polyprenyldihydroxybenzoate methyltransferase / 3-demethylubiquinol 3-O-methyltransferase: COQ3.

The pathway described above: Metabolic pathways - Camellia sinensis (tea plant)
KEGG pathway csin01100
